Fatty acid oxidation in Bacillus amyloliquefaciens LL3
Subsystem of AGORA2 Bacillus amyloliquefaciens LL3, a genome-scale metabolic model of Bacillus amyloliquefaciens LL3, version 2.01. It holds 8 reactions and 12 genes.

1. acetyl-CoA C-acyltransferase (butanoyl-CoA) (r), EC 2.3.1.16
   Acetyl-CoA + Butanoyl-CoA <-> 3-Oxohexanoyl-CoA + Coenzyme A  (cytosol)
   Genes: LL3_RS12415 or (LL3_RS16265 or LL3_RS05435) or (LL3_RS05435 or LL3_RS16265)
   MetaNetX MNXR343

2. acetyl-CoA C-acyltransferase (hexanoyl-CoA) (r), EC 2.3.1.16
   Acetyl-CoA + Hexanoyl-CoA (n-C6:0CoA) <-> 3-Oxooctanoyl-CoA + Coenzyme A  (cytosol)
   Genes: LL3_RS12415 or (LL3_RS05435 or LL3_RS16265)
   MetaNetX MNXR344

3. acetyl-CoA C-acyltransferase (octanoyl-CoA) (r), EC 2.3.1.16
   Acetyl-CoA + Octanoyl-CoA (n-C8:0CoA) <-> 3-Oxodecanoyl-CoA + Coenzyme A  (cytosol)
   Genes: LL3_RS12415 or (LL3_RS05435 or LL3_RS16265)
   MetaNetX MNXR345

4. acetyl-CoA C-acyltransferase (decanoyl-CoA) (r), EC 2.3.1.16
   Acetyl-CoA + Decanoyl-CoA (n-C10:0CoA) <-> 3-Oxododecanoyl-CoA + Coenzyme A  (cytosol)
   Genes: LL3_RS12415 or (LL3_RS05435 or LL3_RS16265)
   MetaNetX MNXR346

5. acetyl-CoA C-acyltransferase (dodecanoyl-CoA) (r), EC 2.3.1.16
   Acetyl-CoA + Dodecanoyl-CoA (n-C12:0CoA) <-> 3-Oxotetradecanoyl-CoA + Coenzyme A  (cytosol)
   Genes: LL3_RS12415 or (LL3_RS05435 or LL3_RS16265)
   MetaNetX MNXR347

6. acetyl-CoA C-acyltransferase (tetradecanoyl-CoA) (r), EC 2.3.1.16
   Acetyl-CoA + Tetradecanoyl-CoA (n-C14:0CoA) <-> 3-oxopalmitoyl-CoA(4-) + Coenzyme A  (cytosol)
   Genes: LL3_RS12415 or (LL3_RS16265 or LL3_RS05435)
   MetaNetX MNXR348

7. Acetyl Coenzyme A Acp Transacylase, EC 2.3.1.38
   acyl carrier protein + Acetyl-CoA <-> Acetyl-ACP + Coenzyme A  (cytosol)
   Genes: (LL3_RS02620 or LL3_RS05850) and (LL3_RS05370 or LL3_RS05845)
   MetaNetX MNXR35617

8. Malonyl Coenzyme A-Acp Transacylase, EC 2.3.1.85
   acyl carrier protein + Malonyl-CoA <-> Coenzyme A + Malonyl-[acyl-carrier protein]  (cytosol)
   Genes: LL3_RS08900 or LL3_RS09505 or LL3_RS08910 or LL3_RS08315 or LL3_RS08905
   MetaNetX MNXR35619